Cardiolipin Biosynthesis CL(18:4(6Z,9Z,12Z,15Z)/22:5(4Z,7Z,10Z,13Z,16Z)/18:0/16:0) (SMP0298565)

Organism: Mus musculus
Category: Metabolite Pathway / Metabolic

Summary:
Cardiolipin (CL) is an important component of the inner mitochondrial membrane where it constitutes about 20% of the total lipid composition. It is essential for the optimal function of numerous enzymes that are involved in mitochondrial energy metabolism (Wikipedia). Cardiolipin biosynthesis occurs mainly in the mitochondria, but there also exists an alternative synthesis route for CDP-diacylglycerol that takes place in the endoplasmic reticulum. This second route may supplement this pathway. All membrane-localized enzymes are coloured dark green in the image. First, dihydroxyacetone phosphate (or glycerone phosphate) from glycolysis is used by the cytosolic enzyme glycerol-3-phosphate dehydrogenase [NAD(+)] to synthesize sn-glycerol 3-phosphate. Second, the mitochondrial outer membrane enzyme glycerol-3-phosphate acyltransferase esterifies an acyl-group to the sn-1 position of sn-glycerol 3-phosphate to form 1-acyl-sn-glycerol 3-phosphate (lysophosphatidic acid or LPA). Third, the enzyme 1-acyl-sn-glycerol-3-phosphate acyltransferase converts LPA into phosphatidic acid (PA or 1,2-diacyl-sn-glycerol 3-phosphate) by esterifying an acyl-group to the sn-2 position of the glycerol backbone. PA is then transferred to the inner mitochondrial membrane to continue cardiolipin synthesis. Fourth, magnesium-dependent phosphatidate cytidylyltransferase catalyzes the conversion of PA into CDP-diacylglycerol. Fifth, CDP-diacylglycerol--glycerol-3-phosphate 3-phosphatidyltransferase synthesizes phosphatidylglycerophosphate (PGP). Sixth, phosphatidylglycerophosphatase and protein-tyrosine phosphatase dephosphorylates PGP to form phosphatidylglycerol (PG). Last, cardiolipin synthase catalyzes the synthesis of cardiolipin by transferring a phosphatidyl group from a second CDP-diacylglycerol to PG. It requires a divalent metal cation cofactor.

References:
PMID 3027100, PMID 3755721, PMID 3015943, PMID 1721057, PMID 16682971, PMID 16141072